One subsystem of 568814.3 (emmamglass/PATHGENN), a genome-scale metabolic model of Streptococcus suis BM407: 8 reactions and 2 genes.
The model file names no subsystems; reactions are grouped by the subsystem or pathway that their identifiers have in BiGG, VMH, KEGG or MetaCyc, so a group may be only a fragment of its pathway.
Identifiers like dex:HWD60_13890 are KEGG genes, often of other species, which seem to stand in for this genome's matching genes.

1. Enoyl-Coa Hydratase (C8:0), EC 4.2.1.17, 4.2.1.74
   (S)-Hydroxyoctanoyl-CoA <-> (2E)-Octenoyl-CoA + H2O  (cytosol)
   Genes: dex:HWD60_13890

2. Enoyl-Coa Hydratase (C6:0), EC 4.2.1.-, 4.2.1.17, 4.2.1.74
   (S)-Hydroxyhexanoyl-CoA <-> (2E)-Hexenoyl-CoA + H2O  (cytosol)
   Genes: dex:HWD60_13890

3. Enoyl-Coa Hydratase (C14:0), EC 4.2.1.17, 4.2.1.74
   (S)-3-Hydroxytetradecanoyl-CoA <-> (2E)-Tetradecenoyl-CoA + H2O  (cytosol)
   Genes: dex:HWD60_13890

4. Enoyl-Coa Hydratase (C12:0), EC 4.2.1.17, 4.2.1.74
   (S)-3-Hydroxydodecanoyl-CoA <-> (2E)-Dodecenoyl-CoA + H2O  (cytosol)
   Genes: dex:HWD60_13890

5. Enoyl-Coa Hydratase (C10:0), EC 4.2.1.17, 4.2.1.74
   (S)-Hydroxydecanoyl-CoA <-> (2E)-Decenoyl-CoA + H2O  (cytosol)
   Genes: dex:HWD60_13890

6. (3S)-3-Hydroxyacyl-CoA hydro-lyase, EC 4.2.1.-, 4.2.1.134, 4.2.1.17
   (S)-3-Hydroxyacyl-CoA <-> trans-2-Enoyl-CoA + H2O  (cytosol)
   Genes: dex:HWD60_13890

7. Enoyl-Coa Hydratase (C16:0), EC 4.2.1.17, 4.2.1.74
   (S)-3-Hydroxyhexadecanoyl-CoA <-> (2E)-Hexadecenoyl-CoA + H2O  (cytosol)
   Genes: dex:HWD60_13890

8. Acetyl-Coa C-Acyltransferase, Putative / 3-Ketoacyl-Coa Thiolase, Putative, EC 2.3.1.16, 2.3.1.9
   Acetyl-CoA + Butyryl-CoA <-> 3-Oxohexanoyl-CoA + CoA  (cytosol)
   Genes: ssb:SSUBM407_1528

Subsystem: Fatty acid elongation